One subsystem of model_aferrooxidans_new (ruirnunes/MicrobialCommunity), a genome-scale metabolic model of an organism or community that the file does not name: 27 reactions and 23 genes.

1. L-Tyrosine + 2-Oxoglutarate <=> 3-(4-Hydroxyphenyl)pyruvate + L-Glutamate, EC 2.6.1.57, 2.6.1.5, 2.6.1.1, 2.6.1.9
   L-Tyrosine + 2-Oxoglutarate <=> L-Glutamate + 3-(4-Hydroxyphenyl)pyruvate  (inside)
   Genes: ACU54839 or ACU54043

2. L-Valine + 2-Oxoglutarate <=> 3-Methyl-2-oxobutanoic acid + L-Glutamate, EC 2.6.1.42, 2.6.1.6
   2-Oxoglutarate + L-Valine <=> L-Glutamate + 3-Methyl-2-oxobutanoic acid  (inside)
   Genes: ACU54460

3. L-Aspartate + 2-Oxoglutarate <=> Oxaloacetate + L-Glutamate, EC 2.6.1.1
   L-Aspartate + 2-Oxoglutarate <=> L-Glutamate + Oxaloacetate  (inside)
   Genes: ACU54839

4. L-Leucine + 2-Oxoglutarate <=> 4-Methyl-2-oxopentanoate + L-Glutamate, EC 2.6.1.42, 2.6.1.67, 2.6.1.6
   L-Leucine + 2-Oxoglutarate <=> L-Glutamate + 4-Methyl-2-oxopentanoate  (inside)
   Genes: ACU54460

5. L-Phenylalanine + 2-Oxoglutarate <=> Phenylpyruvate + L-Glutamate, EC 2.6.1.57, 2.6.1.5, 2.6.1.1, 2.6.1.9
   2-Oxoglutarate + L-Phenylalanine <=> L-Glutamate + Phenylpyruvate  (inside)
   Genes: ACU54043 or ACU54839

6. N-Acetylornithine + 2-Oxoglutarate <=> N-Acetyl-L-glutamate 5-semialdehyde + L-Glutamate, EC 2.6.1.11
   N-Acetylornithine + 2-Oxoglutarate <=> L-Glutamate + N-Acetyl-L-glutamate 5-semialdehyde  (inside)
   Genes: ACU54122 or ACU54578 or ACU53650 or ACU53880

7. L-Isoleucine + 2-Oxoglutarate <=> (S)-3-Methyl-2-oxopentanoic acid + L-Glutamate, EC 2.6.1.42
   L-Isoleucine + 2-Oxoglutarate <=> L-Glutamate + (S)-3-Methyl-2-oxopentanoic acid  (inside)
   Genes: ACU54460

8. (R)-2,3-Dihydroxy-3-methylpentanoate <=> (S)-3-Methyl-2-oxopentanoic acid + H2O, EC 4.2.1.9
   (R)-2,3-Dihydroxy-3-methylpentanoate <=> H2O + (S)-3-Methyl-2-oxopentanoic acid  (inside)
   Genes: ACU54470

9. N-Acetyl-L-glutamate 5-semialdehyde + Orthophosphate + NADP+ <=> N-Acetyl-L-glutamate 5-phosphate + NADPH + H+, EC 1.2.1.38
   NADP+ + Orthophosphate + N-Acetyl-L-glutamate 5-semialdehyde <=> H+ + NADPH + N-Acetyl-L-glutamate 5-phosphate  (inside)
   Genes: ACU54581

10. ATP + N-Acetyl-L-glutamate <=> ADP + N-Acetyl-L-glutamate 5-phosphate, EC 2.7.2.8
   N-Acetyl-L-glutamate + ATP <=> ADP + N-Acetyl-L-glutamate 5-phosphate  (inside)
   Genes: ACU54579

11. (2R,3S)-3-Isopropylmalate + NAD+ <=> 4-Methyl-2-oxopentanoate + CO2 + NADH + H+, EC 1.1.1.85
   NAD+ + (2R,3S)-3-Isopropylmalate <=> H+ + NADH + 4-Methyl-2-oxopentanoate + CO2  (inside)
   Genes: ACU54459 or ACU54887 or ACU54792

12. 4-Methyl-2-oxopentanoate + CO2 <=> (2S)-2-Isopropyl-3-oxosuccinate, EC 1.1.1.85
   4-Methyl-2-oxopentanoate + CO2 <=> (2S)-2-Isopropyl-3-oxosuccinate  (inside)
   Genes: ACU54887 or ACU54792 or ACU54459

13. (2R,3S)-3-Isopropylmalate + NAD+ <=> (2S)-2-Isopropyl-3-oxosuccinate + NADH + H+, EC 1.1.1.85
   NAD+ + (2R,3S)-3-Isopropylmalate <=> H+ + NADH + (2S)-2-Isopropyl-3-oxosuccinate  (inside)
   Genes: ACU54792 or ACU54459 or ACU54887

14. alpha-Isopropylmalate + CoA <=> Acetyl-CoA + 3-Methyl-2-oxobutanoic acid + H2O, EC 2.3.3.13
   alpha-Isopropylmalate + CoA <=> H2O + 3-Methyl-2-oxobutanoic acid + Acetyl-CoA  (inside)
   Genes: ACU54452 or ACU54461

15. (R)-2,3-Dihydroxy-3-methylbutanoate <=> 3-Methyl-2-oxobutanoic acid + H2O, EC 4.2.1.9
   (R)-2,3-Dihydroxy-3-methylbutanoate <=> H2O + 3-Methyl-2-oxobutanoic acid  (inside)
   Genes: ACU54470

16. (S)-2-Acetolactate + CO2 <=> 2 Pyruvate, EC 2.2.1.6
   CO2 + (S)-2-Acetolactate <=> 2 Pyruvate  (inside)
   Genes: ACU54469 or ACU54468

17. Pyruvate + 2-Oxobutanoate <=> (S)-2-Aceto-2-hydroxybutanoate + CO2, EC 2.2.1.6
   2-Oxobutanoate + Pyruvate <=> (S)-2-Aceto-2-hydroxybutanoate + CO2  (inside)
   Genes: ACU54468 or ACU54469

18. (S)-2-Aceto-2-hydroxybutanoate <=> (R)-3-Hydroxy-3-methyl-2-oxopentanoate, EC 1.1.1.86, 5.4.99.3
   (S)-2-Aceto-2-hydroxybutanoate <=> (R)-3-Hydroxy-3-methyl-2-oxopentanoate  (inside)
   Genes: ACU54467

19. (R)-2,3-Dihydroxy-3-methylpentanoate + NADP+ <=> (R)-3-Hydroxy-3-methyl-2-oxopentanoate + NADPH + H+, EC 1.1.1.86
   (R)-2,3-Dihydroxy-3-methylpentanoate + NADP+ <=> H+ + (R)-3-Hydroxy-3-methyl-2-oxopentanoate + NADPH  (inside)
   Genes: ACU54467

20. 2-Oxobutanoate + CO2 + NADH + H+ <=> D-erythro-3-Methylmalate + NAD+, EC 1.1.1.85
   H+ + 2-Oxobutanoate + NADH + CO2 <=> D-erythro-3-Methylmalate + NAD+  (inside)
   Genes: ACU54887 or ACU54792 or ACU54459

21. (R)-2,3-Dihydroxy-3-methylbutanoate + NADP+ <=> 3-Hydroxy-3-methyl-2-oxobutanoic acid + NADPH + H+, EC 1.1.1.86
   NADP+ + (R)-2,3-Dihydroxy-3-methylbutanoate <=> H+ + NADPH + 3-Hydroxy-3-methyl-2-oxobutanoic acid  (inside)
   Genes: ACU54467

22. (S)-2-Acetolactate <=> 3-Hydroxy-3-methyl-2-oxobutanoic acid, EC 1.1.1.86, 5.4.99.3
   (S)-2-Acetolactate <=> 3-Hydroxy-3-methyl-2-oxobutanoic acid  (inside)
   Genes: ACU54467

23. L-Aspartate 4-semialdehyde + Orthophosphate + NADP+ <=> 4-Phospho-L-aspartate + NADPH + H+, EC 1.2.1.11
   NADP+ + L-Aspartate 4-semialdehyde + Orthophosphate <=> H+ + 4-Phospho-L-aspartate + NADPH  (inside)
   Genes: ACU53082

24. ATP + L-Aspartate <=> ADP + 4-Phospho-L-aspartate, EC 2.7.2.4
   L-Aspartate + ATP <=> ADP + 4-Phospho-L-aspartate  (inside)
   Genes: ACU53081

25. (2R,3S)-3-Isopropylmalate <=> alpha-Isopropylmalate, EC 4.2.1.33
   (2R,3S)-3-Isopropylmalate <=> alpha-Isopropylmalate  (inside)
   Genes: ACU54332 or ACU54457 or ACU54456

26. alpha-Isopropylmalate <=> 2-Isopropylmaleate + H2O, EC 4.2.1.33
   alpha-Isopropylmalate <=> H2O + 2-Isopropylmaleate  (inside)
   Genes: ACU54457 or ACU54456 or ACU54332

27. (2R,3S)-3-Isopropylmalate <=> 2-Isopropylmaleate + H2O, EC 4.2.1.33
   (2R,3S)-3-Isopropylmalate <=> H2O + 2-Isopropylmaleate  (inside)
   Genes: ACU54456 or ACU54457 or ACU54332

Subsystem: 2-Oxocarboxylic acid metabolism